Cardiolipin Biosynthesis CL(12:0/14:1(9Z)/20:1(13Z)/22:1(9Z)) (PW006775)

Organism: Saccharomyces cerevisiae S288C
Source: YMDB

Reactions of these enzymes among the pathway's metabolites:
1. PA(12:0/14:1(9Z)) + Hydrogen Ion + Cytidine triphosphate => Pyrophosphate + CDP-DG(12:0/14:1(9Z)); enzyme: Phosphatidate cytidylyltransferase (CDS1), Phosphatidate cytidylyltransferase, mitochondrial (TAM41)
2. CDP-DG(12:0/14:1(9Z)) + Glycerol 3-phosphate => PGP(16:0/16:0) + Hydrogen Ion + Cytidine monophosphate; enzyme: CDP-diacylglycerol--glycerol-3-phosphate 3-phosphatidyltransferase (PGS1)
3. PGP(16:0/16:0) + water => phosphate + PG(16:0/16:0); enzyme: Phosphatidylglycerophosphatase GEP4, mitochondrial (GEP4)
4. PG(16:0/16:0) + CDP-DG(20:1(13Z)/22:1(9Z)) => Cytidine monophosphate + Hydrogen Ion + CL(12:0/14:1(9Z)/20:1(13Z)/22:1(9Z)); enzyme: Cardiolipin synthase (CRD1)
5. CL(12:0/14:1(9Z)/20:1(13Z)/22:1(9Z)) => 1-MLCL(0:0/12:0/14:1(9Z)/20:1(13Z)); enzyme: Cld1p (N1P9W4)
6. 2-MLCL(16:0/16:0/16:0/0:0) => CL(12:0/14:1(9Z)/20:1(13Z)/22:1(9Z)); enzyme: Taz1p (N1NWI7)

Proteins:
Probable 1-acyl-sn-glycerol-3-phosphate acyltransferase (SLC1, YDL052C, P33333); Glycerol-3-phosphate O-acyltransferase 1 (GPT1, YBL011W, P32784); Glycerol-3-phosphate O-acyltransferase 2 (GPT2, YKR067W, P36148); Lysophospholipid acyltransferase (ALE1, YOR175C, Q08548); CDP-diacylglycerol--glycerol-3-phosphate 3-phosphatidyltransferase (PGS1, YCL004W, P25578); Phosphatidate cytidylyltransferase (CDS1, YBR029C, P38221); Cardiolipin synthase (CRD1, YDL142C, Q07560); Lipase 5 (TGL5, YOR081C, Q12043); Lipase 4 (TGL4, YKR089C, P36165); Phosphatidylglycerophosphatase GEP4, mitochondrial (GEP4, YHR100C, P38812); Taz1p (N1NWI7); Cld1p (N1P9W4); Mitochondrial distribution and morphology protein 35 (MDM35, YKL053C-A, O60200); Mitochondrial distribution and morphology protein 10 (MDM10, YAL010C, P18409); Maintenance of mitochondrial morphology protein 1 (MMM1, YLL006W, P41800); Mitochondrial distribution and morphology protein 34 (MDM34, YGL219C, P53083); Phosphatidate cytidylyltransferase, mitochondrial (TAM41, YGR046W, P53230); Protein UPS1, mitochondrial (UPS1, YLR193C, Q05776); Lysophosphatidic acid:oleoyl-CoA acyltransferase 1 (LOA1, YPR139C, Q06508); Mitochondrial distribution and morphology protein 12 (MDM12, YOL009C, Q92328)

Metabolites:
Coenzyme A; Glycerol 3-phosphate; Pyrophosphate; LPA(16:0/0:0); Cytidine triphosphate; Palmityl-CoA; Dihydroxyacetone phosphate; Cytidine monophosphate; NADPH; NADP; hexadec-2-enoyl-CoA; palmitoyl-CoA; hydron; water; phosphate; PA(16:0/16:1(9Z)); CL(12:0/14:1(9Z)/20:1(13Z)/22:1(9Z)); 1-MLCL(0:0/12:0/14:1(9Z)/20:1(13Z)); 2-MLCL(16:0/16:0/16:0/0:0); CDP-DG(12:0/14:1(9Z)); CDP-DG(20:1(13Z)/22:1(9Z)); PA(12:0/14:1(9Z)); PGP(16:0/16:0); PG(16:0/16:0); Glycerone phosphate